A KEGG organism pathway
Organism: Listeria monocytogenes J0161 (Prokaryotes > Bacteria > Bacilli > Listeria)
Genes are placed on KEGG's reference pathway by orthology. The organism may not use every step.

Genes:
* LMOG_00171: single-stranded-DNA-specific exonuclease recJ [K07462; EC 3.1.-.-]
* LMOG_01579: single-stranded DNA-binding protein [K03111]
* LMOG_02337: single-strand binding protein family [K03111]
* LMOG_02962: single-stranded DNA-binding protein [K03111]
* LMOG_03112: single-stranded DNA-binding protein [K03111]
* LMOG_01628: recombination protein F [K03629]
* LMOG_00240: DNA repair protein RecO [K03584]
* LMOG_01797: recombination protein RecR [K06187]
* LMOG_00304: RecA protein [K03553]
* LMOG_00130: DNA polymerase I [K02335; EC 2.7.7.7]
* LMOG_00163: Holliday junction DNA helicase RuvA [K03550]
* LMOG_00164: Holliday junction DNA helicase RuvB [K03551; EC 5.6.2.4]
* LMOG_01429: ATP-dependent DNA helicase RecG [K03655; EC 5.6.2.4]
* LMOG_00189: RecD/TraA family helicase [K03581; EC 3.1.11.5]
* LMOG_00120: DNA polymerase III [K02337; EC 2.7.7.7]
* LMOG_00390: DNA polymerase III alpha subunit [K03763; EC 2.7.7.7]
* LMOG_01631: DNA polymerase III beta subunit [K02338; EC 2.7.7.7]
* LMOG_01795: DNA polymerase III gamma and tau [K02343; EC 2.7.7.7]
* LMOG_00218: DNA polymerase III delta subunit [K02340; EC 2.7.7.7]
* LMOG_01453: DNA polymerase III subunit delta' [K02341; EC 2.7.7.7]
* LMOG_01416: helicase PriA essential for oriC/DnaA-independent DNA replication [K04066; EC 5.6.2.4]

This pathway is Homologous recombination - Listeria monocytogenes J0161.
KEGG pathway lmj03440
Class: Genetic Information Processing > Replication and repair
